AGORA2 Cutibacterium acnes HL053PA1: Pentose and glucuronate interconversions
Organism: Cutibacterium acnes HL053PA1
18 reactions and 27 genes.

1. D-Arabinonate hydro-lyase
   D-Arabinonate ⇌ 2-Dehydro-3-deoxy-D-xylonate + H2O  (cytosol)
   Genes: WP_002519867.1

2. L-arabinose isomerase, EC 5.3.1.4
   L-arabinose ⇌ L-Ribulose  (cytosol)
   Genes: HMPREF9564_RS08245 or HMPREF9564_RS10800 or HMPREF9564_RS09465

3. GDP-L-galactose phosphorylase
   phosphate + GDP-L-galactose ⇌ D-galactopyranose 1-phosphate + GDP + H+  (cytosol)
   Genes: WP_002517349.1

4. L-Galactono-1,4-lactone:oxygen 3-oxidoreductase
   L-Galactono-1,4-lactone + O2 ⇌ L-ascorbate + Hydrogen peroxide + H+  (cytosol)
   Genes: WP_002547745.1 or WP_002519988.1

5. D-Galactono-1,4-lactone hydroxyacylhydrolase
   gamma-D-Galactonolactone + H2O ⇌ D-Galactonate + H+  (cytosol)
   Genes: WP_002520081.1 or WP_002534223.1

6. ATP:D-galacturonate 1-phosphotransferase
   ATP + D-Galacturonate ⇌ ADP + D-Galacturonate 1-phosphate  (cytosol)
   Genes: WP_002515978.1

7. glucuronate isomerase (D-glucuronate), EC 5.3.1.12
   D-glucuronate ⇌ D-Fructuronate  (cytosol)
   Genes: WP_002519772.1 or HMPREF9564_RS10945

8. Mannonate oxidoreductase, EC 1.1.1.57
   D-Mannonate + NAD+ ⇌ D-Fructuronate + H+ + NADH  (cytosol)
   Genes: HMPREF9564_RS10950

9. glucuronate isomerase (D-galacturonate), EC 5.3.1.12
   D-Galacturonate ⇌ D-Tagaturonate  (cytosol)
   Genes: HMPREF9564_RS10945 or WP_002519772.1

10. D-mannonate hydrolyase, EC 4.2.1.8
   D-Mannonate → 2-Dehydro-3-deoxy-D-gluconate + H2O  (cytosol)
   Genes: HMPREF9564_RS10955 or WP_002519771.1

11. 2-dehydro-3-deoxygluconokinase, EC 2.7.1.178, 2.7.1.45
   2-Dehydro-3-deoxy-D-gluconate + ATP → 2-Dehydro-3-deoxy-D-gluconate 6-phosphate + ADP + H+  (cytosol)
   Genes: HMPREF9564_RS07900

12. L-ribulose-5-phosphate 3-epimerase, EC 5.1.3.22, 5.-.-.-
   L-Ribulose 5-phosphate ⇌ L-Xylulose 5-phosphate  (cytosol)
   Genes: 765066.3.2119_38.peg

13. L-ribulose-phosphate 4-epimerase, EC 5.1.3.4
   L-Ribulose 5-phosphate ⇌ D-xylulose 5-phosphate(2-)  (cytosol)
   Genes: HMPREF9564_RS03210 or WP_002517932.1 or WP_002515754.1 or HMPREF9564_RS10965

14. UDP galactose:undecaprenyl-phosphate galactose phosphotransferase
   Undecaprenyl phosphate + UDP-D-galactose(2-) ⇌ alpha-D-Galactosyl-diphosphoundecaprenol + UMP  (cytosol)
   Genes: HMPREF9564_RS07795

15. UDP-glucose 4,6-hydro-lyase (UDP-4-dehydro-6-deoxy-D-glucose-forming)
   UDPglucose ⇌ H2O + UDP-4-dehydro-6-deoxy-D-glucose  (cytosol)
   Genes: HMPREF9564_RS10955 or WP_002519771.1

16. UDPglucoseNAD+ oxidoreductase, EC 1.1.1.22
   H2O + 2 NAD+ + UDPglucose ⇌ 3 H+ + 2 NADH + UDP-D-glucuronate  (cytosol)
   Genes: HMPREF9564_RS04565 or WP_032500515.1

17. UDPglucuronate 4-epimerase
   UDP-D-glucuronate ⇌ UDPgalacturonate  (cytosol)
   Genes: WP_002513611.1

18. xylose isomerase, EC 5.3.1.5
   aldehydo-D-xylose ⇌ D-xylulose  (cytosol)
   Genes: HMPREF9564_RS09210 or WP_002516362.1